# De Novo Triacylglycerol Biosynthesis TG(i-22:0/17:0/21:0) (SMP0041763, PW042667)

Organism: Homo sapiens
Category: Metabolic

## Summary
A triglyceride (TG, triacylglycerol, TAG, or triacylglyceride) is an ester derived from glycerol and three fatty acids. Triglycerides are the main constituents of body fat in humans and other animals, as well as vegetable fat. They are also present in the blood to enable the bidirectional transference of adipose fat and blood glucose from the liver, and are a major component of human skin oils. (Wikipedia) De novo biosynthesis of triglycerides is also known as the phosphatidic acid pathway, and it is mainly associated with the liver and adipose tissue. All membrane-localized enzymes are coloured dark green in the image. First, dihydroxyacetone phosphate (or glycerone phosphate) from glycolysis is used by the cytosolic enzyme glycerol-3-phosphate dehydrogenase [NAD(+)] to synthesize sn-glycerol 3-phosphate. Second, the mitochondrial outer membrane enzyme glycerol-3-phosphate acyltransferase esterifies an acyl-group to the sn-1 position of sn-glycerol 3-phosphate to form 1-acyl-sn-glycerol 3-phosphate (lysophosphatidic acid or LPA). The next three steps are localized to the endoplasmic reticulum membrane. The enzyme 1-acyl-sn-glycerol-3-phosphate acyltransferase converts LPA into phosphatidic acid (1,2-diacyl-sn-glycerol 3-phosphate) by esterifying an acyl-group to the sn-2 position of the glycerol backbone. Next, magnesium-dependent phosphatidate phosphatase catalyzes the conversion of phosphatidic acid into diacylglycerol. Last, the enzyme diacylglycerol O-acyltransferase synthesizes triacylglycerol from diacylglycerol and a fatty acyl-CoA.

## Reactions
1. NADH + Dihydroxyacetone phosphate + Hydrogen Ion => NAD + Glycerol 3-phosphate; catalyst: Glycerol-3-phosphate dehydrogenase [NAD(+)], cytoplasmic (GPD1)
2. Isodocosanoyl-CoA + Glycerol 3-phosphate => Coenzyme A + LPA(i-22:0/0:0); catalyst: Glycerol-3-phosphate acyltransferase 1, mitochondrial (GPAM)
3. Heptadecanoyl-CoA + LPA(i-22:0/0:0) => Coenzyme A + PA(i-22:0/17:0); catalyst: 1-acyl-sn-glycerol-3-phosphate acyltransferase alpha (AGPAT1)
4. Water + PA(i-22:0/17:0) => DG(i-22:0/17:0/0:0) + Phosphate; catalyst: Phosphatidate phosphatase LPIN1 (LPIN1)
5. DG(i-22:0/17:0/0:0) + Heneicosanoyl-CoA => Coenzyme A + TG(i-22:0/17:0/21:0); catalyst: Diacylglycerol O-acyltransferase 1 (DGAT1)

## Linked pathways
Glycolysis via Dihydroxyacetone phosphate

## Proteins
Glycerol-3-phosphate acyltransferase 1, mitochondrial (GPAM, Q9HCL2); Glycerol-3-phosphate dehydrogenase [NAD(+)], cytoplasmic (GPD1, P21695); 1-acyl-sn-glycerol-3-phosphate acyltransferase alpha (AGPAT1, Q99943); Diacylglycerol O-acyltransferase 1 (DGAT1, O75907); Phosphatidate phosphatase LPIN1 (LPIN1, Q14693)

## Metabolites
Coenzyme A; DG(i-22:0/17:0/0:0); Dihydroxyacetone phosphate; Glycerol 3-phosphate; Heneicosanoyl-CoA; Heptadecanoyl-CoA; Hydrogen Ion; Isodocosanoyl-CoA; LPA(i-22:0/0:0); NAD; NADH; PA(i-22:0/17:0); Phosphate; TG(i-22:0/17:0/21:0); Water

## References
PMID 18238778, PMID 21873652, PMID 16214399, PMID 8944226, PMID 24549054, PMID 7772607, PMID 14702039, PMID 17974005